Microbial metabolism in diverse environments - Xylanimonas cellulosilytica (part 2 of 2)
KEGG pathway xce01120
Organism: Xylanimonas cellulosilytica (Prokaryotes > Bacteria > Actinomycetota > Xylanimonas)
Genes are placed on KEGG's reference pathway by orthology. The organism may not use every step.

Further reactions:
- Pyruvate <=> Phosphoenolpyruvate. ATP + Pyruvate <=> ADP + Phosphoenolpyruvate (R00200, EC 2.7.1.40). Catalysed by pyruvate kinase: Xcel_1505.
- Phosphoenolpyruvate <=> Enolpyruvoyl-2-diphospho-5'-guanosine. Phosphoenolpyruvate + GTP <=> Enolpyruvoyl-2-diphospho-5'-guanosine + Diphosphate (R12646, EC 2.7.7.105). Catalysed by 2-phospho-L-lactate/phosphoenolpyruvate guanylyltransferase: Xcel_3010.
- Enolpyruvoyl-2-diphospho-5'-guanosine + 7,8-Didemethyl-8-hydroxy-5-deazariboflavin <=> Dehydro coenzyme F420-0. Enolpyruvoyl-2-diphospho-5'-guanosine + 7,8-Didemethyl-8-hydroxy-5-deazariboflavin <=> GMP + Dehydro coenzyme F420-0 (R12648, EC 2.7.8.28). Catalysed by LPPG:FO 2-phospho-L-lactate transferase: Xcel_3009.
- Pyruvate <=> Acetyl-CoA. Pyruvate + CoA + NAD+ <=> Acetyl-CoA + CO2 + NADH + H+ (R00209, EC 1.2.1.104). Catalysed by pyruvate dehydrogenase E1 component: Xcel_2132; dihydrolipoyl dehydrogenase: Xcel_2352; pyruvate dehydrogenase E2 component (dihydrolipoyllysine-residue acetyltransferase): Xcel_2030.
- Pyruvate <=> Acetyl-CoA. Acetyl-CoA + Formate <=> CoA + Pyruvate (R00212, EC 2.3.1.54). Catalysed by formate C-acetyltransferase: Xcel_1895.
- Succinate semialdehyde <=> Succinate. Succinate semialdehyde + NAD+ + H2O <=> Succinate + NADH + H+ (R00713, EC 1.2.1.16). Catalysed by succinate-semialdehyde dehydrogenase / glutarate-semialdehyde dehydrogenase: Xcel_0690, Xcel_1228.
- Succinate semialdehyde <=> Succinate. Succinate semialdehyde + NADP+ + H2O <=> Succinate + NADPH + H+ (R00714, EC 1.2.1.16, 1.2.1.79). Catalysed by succinate-semialdehyde dehydrogenase / glutarate-semialdehyde dehydrogenase: Xcel_0690, Xcel_1228.
- Oxaloacetate <=> Phosphoenolpyruvate. GTP + Oxaloacetate <=> GDP + Phosphoenolpyruvate + CO2 (R00431, EC 4.1.1.32). Catalysed by phosphoenolpyruvate carboxykinase (GTP): Xcel_0386.
- Oxaloacetate <=> Phosphoenolpyruvate. ITP + Oxaloacetate <=> IDP + Phosphoenolpyruvate + CO2 (R00726, EC 4.1.1.32). Catalysed by phosphoenolpyruvate carboxykinase (GTP): Xcel_0386.
- L-Glutamate <=> L-Glutamine. 2 L-Glutamate + NADP+ <=> L-Glutamine + 2-Oxoglutarate + NADPH + H+ (R00114, EC 1.4.1.13). Catalysed by glutamate synthase (NADPH) large chain: Xcel_1503; glutamate synthase (NADPH) small chain: Xcel_1504.
- L-Glutamate <=> 2-Oxoglutarate. L-Glutamate + NAD+ + H2O <=> 2-Oxoglutarate + Ammonia + NADH + H+ (R00243, EC 1.4.1.3). Catalysed by glutamate dehydrogenase (NAD(P)+): Xcel_2621.
- 2-Oxoglutarate <=> Succinyl-CoA. 2-Oxoglutarate + CoA + NAD+ <=> Succinyl-CoA + CO2 + NADH + H+ (R08549, EC 1.2.1.105). Catalysed by dihydrolipoyl dehydrogenase: Xcel_2352; multifunctional 2-oxoglutarate metabolism enzyme: Xcel_2487.
- L-Glutamate <=> L-Glutamyl-tRNA(Glu). tRNA(Glu) + L-Glutamate + ATP <=> L-Glutamyl-tRNA(Glu) + Diphosphate + AMP (R05578, EC 6.1.1.17). Catalysed by glutamyl-tRNA synthetase: Xcel_2363.
- L-Glutamyl-tRNA(Glu) <=> (S)-4-Amino-5-oxopentanoate. L-Glutamyl-tRNA(Glu) + NADPH + H+ <=> (S)-4-Amino-5-oxopentanoate + tRNA(Glu) + NADP+ (R04109, EC 1.2.1.70). Catalysed by glutamyl-tRNA reductase: Xcel_3248.
- (S)-4-Amino-5-oxopentanoate <=> 5-Aminolevulinate. 5-Aminolevulinate <=> (S)-4-Amino-5-oxopentanoate (R02272, EC 5.4.3.8). Catalysed by glutamate-1-semialdehyde 2,1-aminomutase: Xcel_3255.
- 5-Aminolevulinate <=> Porphobilinogen. 2 5-Aminolevulinate <=> Porphobilinogen + 2 H2O (R00036, EC 4.2.1.24). Catalysed by porphobilinogen synthase: Xcel_3254.
- Porphobilinogen <=> Hydroxymethylbilane. 4 Porphobilinogen + H2O <=> Hydroxymethylbilane + 4 Ammonia (R00084, EC 2.5.1.61). Catalysed by hydroxymethylbilane synthase: Xcel_3252.
- Hydroxymethylbilane <=> Uroporphyrinogen III. Hydroxymethylbilane <=> Uroporphyrinogen III + H2O (R03165, EC 4.2.1.75). Catalysed by uroporphyrinogen-III synthase: Xcel_1813, Xcel_3253.
- Uroporphyrinogen III <=> Precorrin 2. 2 S-Adenosyl-L-methionine + Uroporphyrinogen III <=> 2 S-Adenosyl-L-homocysteine + Precorrin 2 (R03194, EC 2.1.1.107). Catalysed by uroporphyrin-III C-methyltransferase / precorrin-2 dehydrogenase / sirohydrochlorin ferrochelatase: Xcel_1626; uroporphyrin-III C-methyltransferase: Xcel_0711.
- Precorrin 2 <=> Sirohydrochlorin. Precorrin 2 + NAD+ <=> Sirohydrochlorin + NADH + H+ (R03947, EC 1.3.1.76). Catalysed by uroporphyrin-III C-methyltransferase / precorrin-2 dehydrogenase / sirohydrochlorin ferrochelatase: Xcel_1626.
- Isocitrate <=> Glyoxylate. Isocitrate <=> Succinate + Glyoxylate (R00479, EC 4.1.3.1). Catalysed by isocitrate/methylisocitrate lyase: Xcel_0923.
- 3-Phospho-D-glycerate <=> 3-Phosphonooxypyruvate. 3-Phospho-D-glycerate + NAD+ <=> 3-Phosphonooxypyruvate + NADH + H+ (R01513, EC 1.1.1.95). Catalysed by D-3-phosphoglycerate dehydrogenase / 2-oxoglutarate reductase: Xcel_1261.
- D-Fructose 6-phosphate <=> D-Erythrose 4-phosphate. D-Fructose 6-phosphate + Orthophosphate <=> Acetyl phosphate + D-Erythrose 4-phosphate + H2O (R00761, EC 4.1.2.22). Catalysed by xylulose-5-phosphate/fructose-6-phosphate phosphoketolase: Xcel_0694.
- D-Fructose 6-phosphate <=> D-Fructose 1,6-bisphosphate. Diphosphate + D-Fructose 6-phosphate <=> Orthophosphate + D-Fructose 1,6-bisphosphate (R00764, EC 2.7.1.90). Catalysed by diphosphate-dependent phosphofructokinase: Xcel_1999; ATP-dependent phosphofructokinase / diphosphate-dependent phosphofructokinase: Xcel_1514.
- D-Ribose 5-phosphate <=> 5-Phospho-alpha-D-ribose 1-diphosphate. ATP + D-Ribose 5-phosphate <=> AMP + 5-Phospho-alpha-D-ribose 1-diphosphate (R01049, EC 2.7.6.1). Catalysed by ribose-phosphate pyrophosphokinase: Xcel_2708.
- L-Serine <=> O-Acetyl-L-serine. L-Serine + Acetyl-CoA <=> O-Acetyl-L-serine + CoA (R00586, EC 2.3.1.30). Catalysed by serine O-acetyltransferase: Xcel_1110.
- Hydrogen sulfide + O-Acetyl-L-serine <=> Acetate + L-Cysteine. O-Acetyl-L-serine + Hydrogen sulfide <=> L-Cysteine + Acetate (R00897, EC 2.5.1.47). Catalysed by cysteine synthase: Xcel_1111.
- L-Serine <=> 5,10-Methylenetetrahydromethanopterin. L-Serine + 5,6,7,8-Tetrahydromethanopterin <=> 5,10-Methylenetetrahydromethanopterin + Glycine + H2O (R09099, EC 2.1.2.1). Catalysed by glycine hydroxymethyltransferase: Xcel_0754.
- 2-Phospho-D-glycerate <=> 3-Phospho-D-glycerate (R01518, EC 5.4.2.11). Catalysed by 2,3-bisphosphoglycerate-dependent phosphoglycerate mutase: Xcel_2972.
- alpha-D-Glucose 6-phosphate <=> beta-D-Fructose 6-phosphate (R02740, EC 5.3.1.9). Catalysed by glucose-6-phosphate isomerase: Xcel_0183.
- 3-Fumarylpyruvate <=> Fumarate + Pyruvate. 3-Fumarylpyruvate + H2O <=> Fumarate + Pyruvate (R01085, EC 3.7.1.5). Catalysed by acylpyruvate hydrolase: Xcel_0305.
- 2,3-Dihydroxytoluene <=> 2-Hydroxy-6-keto-2,4-heptadienoate. 2,3-Dihydroxytoluene + Oxygen <=> 2-Hydroxy-6-keto-2,4-heptadienoate (R04089, EC 1.13.11.2). Catalysed by catechol 2,3-dioxygenase: Xcel_0337.
- D-Gluconic acid <=> 6-Phospho-D-gluconate. ATP + D-Gluconic acid <=> ADP + 6-Phospho-D-gluconate (R01737, EC 2.7.1.12). Catalysed by gluconokinase: Xcel_0162.
- 2-Dehydro-3-deoxy-D-gluconate <=> (4S)-4,6-Dihydroxy-2,5-dioxohexanoate. 2-Dehydro-3-deoxy-D-gluconate + NAD+ <=> (4S)-4,6-Dihydroxy-2,5-dioxohexanoate + NADH + H+ (R01542, EC 1.1.1.127). Catalysed by 2-dehydro-3-deoxy-D-gluconate 5-dehydrogenase: Xcel_2538.
- L-Aspartate 4-semialdehyde <=> (2S,4S)-4-Hydroxy-2,3,4,5-tetrahydrodipicolinate. L-Aspartate 4-semialdehyde + Pyruvate <=> (2S,4S)-4-Hydroxy-2,3,4,5-tetrahydrodipicolinate + H2O (R10147, EC 4.3.3.7). Catalysed by 4-hydroxy-tetrahydrodipicolinate synthase: Xcel_1229.
- L-2,4-Diaminobutanoate <=> 1,3-Diaminopropane. L-2,4-Diaminobutanoate <=> 1,3-Diaminopropane + CO2 (R07650, EC 4.1.1.86). Catalysed by L-2,4-diaminobutyrate decarboxylase: Xcel_1803.
- 3-Oxopimeloyl-CoA <=> Glutaryl-CoA. 3-Oxopimeloyl-CoA + CoA <=> Glutaryl-CoA + Acetyl-CoA (R05586, EC 2.3.1.16). Catalysed by acetyl-CoA acyltransferase: Xcel_1892.
- Ammonia <=> L-Glutamine. ATP + L-Glutamate + Ammonia <=> ADP + Orthophosphate + L-Glutamine (R00253, EC 6.3.1.2). Catalysed by glutamine synthetase: Xcel_2038, Xcel_2047.
- Acrylic acid <=> Acrylamide. Acrylic acid + Ammonia <=> Acrylamide + H2O (R05551, EC 3.5.1.4). Catalysed by amidase: Xcel_3117.
- O-Succinyl-L-homoserine + Hydrogen sulfide <=> L-Homocysteine + Succinate (R01288, EC 2.5.1.48, 2.5.1.-). Catalysed by cystathionine gamma-synthase: Xcel_2290, Xcel_2638; O-succinylhomoserine sulfhydrylase: Xcel_3120.
- Anthraniloyl-CoA <=> 2-Amino-5-oxocyclohex-1-enecarbonyl-CoA. Anthraniloyl-CoA + Oxygen + 2 NADH + 2 H+ <=> 2-Amino-5-oxocyclohex-1-enecarbonyl-CoA + H2O + 2 NAD+ (R03998, EC 1.14.13.40). Catalysed by anthraniloyl-CoA monooxygenase: Xcel_0307.
- Anthraniloyl-CoA <=> 2-Amino-5-oxocyclohex-1-enecarbonyl-CoA. Anthraniloyl-CoA + Oxygen + 2 NADPH + 2 H+ <=> 2-Amino-5-oxocyclohex-1-enecarbonyl-CoA + H2O + 2 NADP+ (R03999, EC 1.14.13.40). Catalysed by anthraniloyl-CoA monooxygenase: Xcel_0307.
- Thiosulfate <=> Sulfite. Thiosulfate + Cyanide ion <=> Sulfite + Thiocyanate (R01931, EC 2.8.1.1). Catalysed by thiosulfate/3-mercaptopyruvate sulfurtransferase: Xcel_0677, Xcel_0912.
- D-Glucose 1-phosphate <=> UDP-glucose. UTP + D-Glucose 1-phosphate <=> Diphosphate + UDP-glucose (R00289, EC 2.7.7.9). Catalysed by UTP--glucose-1-phosphate uridylyltransferase: Xcel_1794.
- UDP-glucose <=> UDP-glucuronate. UDP-glucose + H2O + 2 NAD+ <=> UDP-glucuronate + 2 NADH + 2 H+ (R00286, EC 1.1.1.22). Catalysed by UDPglucose 6-dehydrogenase: Xcel_2850.
- O-Phospho-L-serine <=> L-Serine. O-Phospho-L-serine + H2O <=> L-Serine + Orthophosphate (R00582, EC 3.1.3.3). Catalysed by phosphoserine phosphatase: Xcel_1419.
- Ethanol <=> Acetaldehyde. Ethanol + NAD+ <=> Acetaldehyde + NADH + H+ (R00754, EC 1.1.1.1). Catalysed by acetaldehyde dehydrogenase / alcohol dehydrogenase: Xcel_2405.
- D-Fructose 1-phosphate <=> Glycerone phosphate. D-Fructose 1-phosphate <=> Glycerone phosphate + D-Glyceraldehyde (R02568, EC 4.1.2.13). Catalysed by fructose-bisphosphate aldolase, class II: Xcel_0078, Xcel_3142.
- alpha-D-Glucose <=> beta-D-Glucose (R01602, EC 5.1.3.3). Catalysed by aldose 1-epimerase: Xcel_2489.
- beta-D-Glucose <=> beta-D-Glucose 6-phosphate. ATP + beta-D-Glucose <=> ADP + beta-D-Glucose 6-phosphate (R01600, EC 2.7.1.2). Catalysed by glucokinase: Xcel_1048, Xcel_2002, Xcel_2121.
- beta-D-Glucose <=> beta-D-Glucose 6-phosphate. Polyphosphate + beta-D-Glucose <=> Polyphosphate + beta-D-Glucose 6-phosphate (R02187, EC 2.7.1.63). Catalysed by polyphosphate glucokinase: Xcel_0657, Xcel_2049.
- alpha-D-Glucose <=> alpha-D-Glucose 6-phosphate. ATP + alpha-D-Glucose <=> ADP + alpha-D-Glucose 6-phosphate (R01786, EC 2.7.1.2). Catalysed by glucokinase: Xcel_1048, Xcel_2002, Xcel_2121.
- alpha-D-Glucose <=> alpha-D-Glucose 6-phosphate. Polyphosphate + alpha-D-Glucose <=> Polyphosphate + alpha-D-Glucose 6-phosphate (R02189, EC 2.7.1.63). Catalysed by polyphosphate glucokinase: Xcel_0657, Xcel_2049.
- D-Glucose 1-phosphate <=> alpha-D-Glucose 6-phosphate (R00959, EC 5.4.2.2). Catalysed by phosphoglucomutase: Xcel_0168.
- Butanal <=> Butanoyl-CoA. Butanal + CoA + NAD+ <=> Butanoyl-CoA + NADH + H+ (R01172, EC 1.2.1.10). Catalysed by acetaldehyde dehydrogenase / alcohol dehydrogenase: Xcel_2405.
- Cholesterol <=> Cholest-4-en-3-one. Cholesterol + Oxygen <=> Cholest-4-en-3-one + Hydrogen peroxide (R01459, EC 1.1.3.6). Catalysed by cholesterol oxidase: Xcel_2031.
- D-Glucuronate <=> D-Fructuronate (R01482, EC 5.3.1.12). Catalysed by glucuronate isomerase: Xcel_2650.
- L-Homoserine <=> O-Phospho-L-homoserine. ATP + L-Homoserine <=> ADP + O-Phospho-L-homoserine (R01771, EC 2.7.1.39). Catalysed by homoserine kinase: Xcel_2463.
- O-Phospho-L-homoserine <=> L-Threonine. O-Phospho-L-homoserine + H2O <=> L-Threonine + Orthophosphate (R01466, EC 4.2.3.1). Catalysed by threonine synthase: Xcel_2464.
- L-Threonine <=> Glycine. L-Threonine <=> Glycine + Acetaldehyde (R00751, EC 4.1.2.48). Catalysed by threonine aldolase: Xcel_0112.
- L-Homoserine <=> L-Aspartate 4-semialdehyde. L-Homoserine + NAD+ <=> L-Aspartate 4-semialdehyde + NADH + H+ (R01773, EC 1.1.1.3). Catalysed by homoserine dehydrogenase: Xcel_2465.
- L-Homoserine <=> L-Aspartate 4-semialdehyde. L-Homoserine + NADP+ <=> L-Aspartate 4-semialdehyde + NADPH + H+ (R01775, EC 1.1.1.3). Catalysed by homoserine dehydrogenase: Xcel_2465.
- L-Homoserine <=> O-Succinyl-L-homoserine. Succinyl-CoA + L-Homoserine <=> CoA + O-Succinyl-L-homoserine (R01777, EC 2.3.1.46). Catalysed by homoserine O-acetyltransferase/O-succinyltransferase: Xcel_3002.
- L-Rhamnose <=> L-Rhamnulose (R02437, EC 5.3.1.14). Catalysed by L-rhamnose isomerase / sugar isomerase: Xcel_0886.
- L-Rhamnulose <=> L-Rhamnulose 1-phosphate. ATP + L-Rhamnulose <=> ADP + L-Rhamnulose 1-phosphate (R03014, EC 2.7.1.5). Catalysed by rhamnulokinase: Xcel_2655.
- (S)-Lactate <=> Pyruvate. (S)-Lactate + NAD+ <=> Pyruvate + NADH + H+ (R00703, EC 1.1.1.27). Catalysed by L-lactate dehydrogenase: Xcel_1257.
- D-Mannonate <=> D-Fructuronate. D-Mannonate + NAD+ <=> D-Fructuronate + NADH + H+ (R02454, EC 1.1.1.57). Catalysed by fructuronate reductase: Xcel_2666.
- N-Succinyl-LL-2,6-diaminoheptanedioate <=> LL-2,6-Diaminoheptanedioate. N-Succinyl-LL-2,6-diaminoheptanedioate + H2O <=> Succinate + LL-2,6-Diaminoheptanedioate (R02734, EC 3.5.1.18). Catalysed by succinyl-diaminopimelate desuccinylase: Xcel_0976.
- LL-2,6-Diaminoheptanedioate <=> meso-2,6-Diaminoheptanedioate (R02735, EC 5.1.1.7). Catalysed by diaminopimelate epimerase: Xcel_1253.
- meso-2,6-Diaminoheptanedioate <=> L-Lysine. meso-2,6-Diaminoheptanedioate <=> L-Lysine + CO2 (R00451, EC 4.1.1.20). Catalysed by diaminopimelate decarboxylase: Xcel_2466.
- D-Allose 6-phosphate <=> D-Allulose 6-phosphate (R09030, EC 5.3.1.6). Catalysed by ribose 5-phosphate isomerase B: Xcel_1105.
- 7-Methyl-3-oxo-6-octenoyl-CoA <=> 5-Methylhex-4-enoyl-CoA + Acetyl-CoA. 7-Methyl-3-oxo-6-octenoyl-CoA + CoA <=> 5-Methylhex-4-enoyl-CoA + Acetyl-CoA (R08091, EC 2.3.1.16). Catalysed by acetyl-CoA acyltransferase: Xcel_1892.
- 5-Methyl-3-oxo-4-hexenoyl-CoA <=> 3-Methylcrotonyl-CoA. 5-Methyl-3-oxo-4-hexenoyl-CoA + CoA <=> 3-Methylcrotonyl-CoA + Acetyl-CoA (R08095, EC 2.3.1.16). Catalysed by acetyl-CoA acyltransferase: Xcel_1892.
- 4-Hydroxyphenylglyoxylate <=> 4-Hydroxybenzaldehyde. 4-Hydroxyphenylglyoxylate <=> 4-Hydroxybenzaldehyde + CO2 (R02672, EC 4.1.1.7). Catalysed by benzoylformate decarboxylase: Xcel_2867.
- O-Phospho-L-serine <=> 3-Phosphonooxypyruvate. O-Phospho-L-serine + 2-Oxoglutarate <=> 3-Phosphonooxypyruvate + L-Glutamate (R04173, EC 2.6.1.52). Catalysed by phosphoserine aminotransferase: Xcel_2846.
- 2,3,4,5-Tetrahydrodipicolinate <=> (2S,4S)-4-Hydroxy-2,3,4,5-tetrahydrodipicolinate. 2,3,4,5-Tetrahydrodipicolinate + NAD+ + H2O <=> (2S,4S)-4-Hydroxy-2,3,4,5-tetrahydrodipicolinate + NADH + H+ (R04198, EC 1.17.1.8). Catalysed by 4-hydroxy-tetrahydrodipicolinate reductase: Xcel_1219.
- 2,3,4,5-Tetrahydrodipicolinate <=> (2S,4S)-4-Hydroxy-2,3,4,5-tetrahydrodipicolinate. 2,3,4,5-Tetrahydrodipicolinate + NADP+ + H2O <=> (2S,4S)-4-Hydroxy-2,3,4,5-tetrahydrodipicolinate + NADPH + H+ (R04199, EC 1.17.1.8). Catalysed by 4-hydroxy-tetrahydrodipicolinate reductase: Xcel_1219.
- 2,3,4,5-Tetrahydrodipicolinate <=> N-Succinyl-2-L-amino-6-oxoheptanedioate. Succinyl-CoA + 2,3,4,5-Tetrahydrodipicolinate + H2O <=> CoA + N-Succinyl-2-L-amino-6-oxoheptanedioate (R04365, EC 2.3.1.117). Catalysed by 2,3,4,5-tetrahydropyridine-2,6-dicarboxylate N-succinyltransferase: Xcel_0975.
- N-Succinyl-LL-2,6-diaminoheptanedioate <=> N-Succinyl-2-L-amino-6-oxoheptanedioate. N-Succinyl-LL-2,6-diaminoheptanedioate + 2-Oxoglutarate <=> N-Succinyl-2-L-amino-6-oxoheptanedioate + L-Glutamate (R04475, EC 2.6.1.17). Catalysed by acetylornithine/N-succinyldiaminopimelate aminotransferase: Xcel_1330; N-succinyldiaminopimelate aminotransferase: Xcel_1027.
- 3-Sulfocatechol <=> 2-Hydroxymuconate. 3-Sulfocatechol + Oxygen + H2O <=> 2-Hydroxymuconate + Sulfite (R07795, EC 1.13.11.2). Catalysed by catechol 2,3-dioxygenase: Xcel_0337.
- trans-3-Chloro-2-propene-1-ol <=> trans-3-Chloroallyl aldehyde. trans-3-Chloro-2-propene-1-ol + NAD+ <=> trans-3-Chloroallyl aldehyde + NADH + H+ (R05233, EC 1.1.1.1). Catalysed by acetaldehyde dehydrogenase / alcohol dehydrogenase: Xcel_2405.
- cis-3-Chloro-2-propene-1-ol <=> cis-3-Chloroallyl aldehyde. cis-3-Chloro-2-propene-1-ol + NAD+ <=> cis-3-Chloroallyl aldehyde + NADH + H+ (R05234, EC 1.1.1.1). Catalysed by acetaldehyde dehydrogenase / alcohol dehydrogenase: Xcel_2405.
- 3-Vinylcatechol <=> 2-Hydroxy-6-oxoocta-2,4,7-trienoate. 3-Vinylcatechol + Oxygen <=> 2-Hydroxy-6-oxoocta-2,4,7-trienoate (R05404, EC 1.13.11.2). Catalysed by catechol 2,3-dioxygenase: Xcel_0337.
- Benzoylacetyl-CoA <=> Benzoyl-CoA. Benzoylacetyl-CoA + CoA <=> Benzoyl-CoA + Acetyl-CoA (R05506, EC 2.3.1.16). Catalysed by acetyl-CoA acyltransferase: Xcel_1892.
- Phenylpropanoate <=> cis-3-(Carboxy-ethyl)-3,5-cyclo-hexadiene-1,2-diol. Phenylpropanoate + Oxygen + NADH + H+ <=> cis-3-(Carboxy-ethyl)-3,5-cyclo-hexadiene-1,2-diol + NAD+ (R06782, EC 1.14.12.19). Catalysed by 3-phenylpropionate/trans-cinnamate dioxygenase ferredoxin reductase component: Xcel_0739, Xcel_3061; 3-phenylpropionate/trans-cinnamate dioxygenase ferredoxin component: Xcel_1359.
- 4-Chlorocatechol <=> 5-Chloro-2-hydroxymuconic semialdehyde. 4-Chlorocatechol + Oxygen <=> 5-Chloro-2-hydroxymuconic semialdehyde (R05406, EC 1.13.11.2). Catalysed by catechol 2,3-dioxygenase: Xcel_0337.
- D-Mannonate <=> 2-Dehydro-3-deoxy-D-gluconate. D-Mannonate <=> 2-Dehydro-3-deoxy-D-gluconate + H2O (R05606, EC 4.2.1.8). Catalysed by mannonate dehydratase: Xcel_2667.
- 1-Hydroxymethylnaphthalene <=> 1-Naphthaldehyde. 1-Hydroxymethylnaphthalene + NAD+ <=> 1-Naphthaldehyde + NADH + H+ (R06917, EC 1.1.1.1). Catalysed by acetaldehyde dehydrogenase / alcohol dehydrogenase: Xcel_2405.
- (2-Naphthyl)methanol <=> 2-Naphthaldehyde. (2-Naphthyl)methanol + NAD+ <=> 2-Naphthaldehyde + NADH + H+ (R06927, EC 1.1.1.1). Catalysed by acetaldehyde dehydrogenase / alcohol dehydrogenase: Xcel_2405.
- 2-Phenylacetamide <=> Phenylacetic acid. 2-Phenylacetamide + H2O <=> Phenylacetic acid + Ammonia (R02540, EC 3.5.1.4). Catalysed by amidase: Xcel_3117.
- alpha-Oxo-benzeneacetic acid <=> Benzaldehyde. alpha-Oxo-benzeneacetic acid <=> Benzaldehyde + CO2 (R01764, EC 4.1.1.7). Catalysed by benzoylformate decarboxylase: Xcel_2867.
- Benzamide <=> Benzoate. Benzamide + H2O <=> Benzoate + Ammonia (R05590, EC 3.5.1.4). Catalysed by amidase: Xcel_3117.
- L-Fucose <=> L-Fucono-1,5-lactone. L-Fucose + NAD+ <=> L-Fucono-1,5-lactone + NADH + H+ (R08926, EC 1.1.1.122). Catalysed by D-threo-aldose 1-dehydrogenase: Xcel_2224.
- Methanesulfonic acid <=> Sulfite. Methanesulfonic acid + Reduced FMN + Oxygen <=> FMN + Sulfite + H2O + Formaldehyde (R10206, EC 1.14.14.34, 1.14.14.5). Catalysed by FMN reductase: Xcel_1772, Xcel_1978; alkanesulfonate monooxygenase: Xcel_0431.
- 3,24-Dioxocholest-4-en-26-oyl-CoA <=> 3-Oxochol-4-en-24-oyl-CoA. 3,24-Dioxocholest-4-en-26-oyl-CoA + CoA <=> 3-Oxochol-4-en-24-oyl-CoA + Propanoyl-CoA (R13467, EC 2.3.1.16). Catalysed by acetyl-CoA acyltransferase: Xcel_1892.
- 3,22-Dioxochol-4-en-24-oyl-CoA <=> 3-Oxopregnene-20-carboxyl-CoA. 3,22-Dioxochol-4-en-24-oyl-CoA + CoA <=> 3-Oxopregnene-20-carboxyl-CoA + Acetyl-CoA (R13471, EC 2.3.1.16). Catalysed by acetyl-CoA acyltransferase: Xcel_1892.
- 3-[(3aS,4S,5R,7aS)-5-Hydroxy-7a-methyl-1-oxooctahydro-1H-inden-4-yl]-3-oxopropanoyl-CoA <=> (3aS,4S,5R,7aS)-5-Hydroxy-7a-methyl-1-oxooctahydro-1H-indene-4-carboxyl-CoA + Acetyl-CoA. 3-[(3aS,4S,5R,7aS)-5-Hydroxy-7a-methyl-1-oxooctahydro-1H-inden-4-yl]-3-oxopropanoyl-CoA + CoA <=> (3aS,4S,5R,7aS)-5-Hydroxy-7a-methyl-1-oxooctahydro-1H-indene-4-carboxyl-CoA + Acetyl-CoA (R13479, EC 2.3.1.16). Catalysed by acetyl-CoA acyltransferase: Xcel_1892.
- 9-Carboxy-6-methyl-3,7-dioxononanoyl-CoA <=> 7-Carboxy-4-methyl-5-oxoheptanoyl-CoA. 9-Carboxy-6-methyl-3,7-dioxononanoyl-CoA + CoA <=> 7-Carboxy-4-methyl-5-oxoheptanoyl-CoA + Acetyl-CoA (R13483, EC 2.3.1.16). Catalysed by acetyl-CoA acyltransferase: Xcel_1892.

Other genes on the map:
- Xcel_2539: 4-deoxy-L-threo-5-hexosulose-uronateketol-isomerase [K01815; EC 5.3.1.17]

Modules complete in this genome:
- Pentose phosphate pathway (Pentose phosphate cycle) (M00004)
- Pentose phosphate pathway, oxidative phase, glucose-6P => ribulose-5P (M00006)
- Pentose phosphate pathway, non-oxidative phase, fructose-6P => ribose-5P (M00007)
- Dissimilatory nitrate reduction, nitrate => ammonia (M00530)
- Phosphate acetyltransferase-acetate kinase pathway, acetyl-CoA => acetate (M00579)
- CAM (Crassulacean acid metabolism), dark (M00168)
- Methylcitrate cycle (M00982)
